Glycerolipid metabolism in Limosilactobacillus fermentum
Subsystem of Lactobacillus fermentum strain 311 (Tjmoutinho/Lactobacillus), a genome-scale metabolic model of Limosilactobacillus fermentum. It holds 5 reactions and 11 genes.
The model file names no subsystems; reactions are grouped by the subsystem or pathway that their identifiers have in BiGG, VMH, KEGG or MetaCyc, so a group may be only a fragment of its pathway.

1. glycerol:NAD+ 2-oxidoreductase, EC 1.1.1.6
   NAD + Glycerol ⇌ NADH + H+ + Glycerone  (cytosol)
   Genes: 1613_._166_._peg_._1510 or 1613_._166_._peg_._1510

2. ATP:glycerone phosphotransferase, EC 2.7.1.29
   ATP + Glycerone ⇌ ADP + H+ + Glycerone-phosphate  (cytosol)
   Genes: 1613_._166_._peg_._1246

3. ATP:glycerol 3-phosphotransferase, EC 2.7.1.30
   ATP + Glycerol ⇌ ADP + H+ + Glycerol-3-phosphate  (cytosol)
   Genes: 1613_._166_._peg_._348

4. Glycerol:NAD+ oxidoreductase, EC 1.1.1.-, 1.1.1.1, 1.1.1.21
   NAD + Glycerol ⇌ NADH + H+ + D-Glyceraldehyde  (cytosol)
   Genes: 1613_._166_._peg_._1082 or 1613_._166_._peg_._1401 or 1613_._166_._peg_._1449 or 1613_._166_._peg_._1840 or 1613_._166_._peg_._1841 or 1613_._166_._peg_._1908 or 1613_._166_._peg_._80

5. propane-1,3-diol:NAD+ 1-oxidoreductase, EC 1.1.1.202
   NAD + 1,3-Propanediol ⇌ NADH + H+ + 3-Hydroxypropanal  (cytosol)
   Genes: 1613_._166_._peg_._689 or 1613_._166_._peg_._689